EX_glc__D_e10.0-EX_glu__L_e8.33Context_Model (extrevaro/e-merlin): Nitrogen metabolism
Organism: Escherichia coli str. K-12 substr. MG1655
9 reactions and 12 genes.
The model file names no subsystems; reactions are grouped by the subsystem or pathway that their identifiers have in BiGG, VMH, KEGG or MetaCyc, so a group may be only a fragment of its pathway.

reaction | equation | compartment | EC | gene rule | PMID
42A12BOOXpp: 4-(2-Aminoethyl)-1,2-benzenediol:oxygen oxidoreductase(deaminating)(flavin-containing) | Dopamine + H2O + O2 => 3,4-Dihydroxyphenylacetaldehyde + Hydrogen peroxide + Ammonium | periplasm | 1.4.3.21, 1.4.3.4, 1.4.9.2 | tynA [b1386] | -
ALLTN: Allantoinase | Allantoin + H2O => Allantoate + H+ | cytosol | 3.5.2.5 | allB [b0512] | -
CBMKr: Carbamate kinase | ATP C10H12N5O13P3 + CO2 + Ammonium <=> ADP C10H12N5O10P2 + Carbamoyl phosphate + 2 H+ | cytosol | 2.7.2.2 | yahI [b0323] or ybcF [b0521] or yqeA [b2874] | -
CYNTAH: Cyanate aminohydrolase | Cyanate + 3 H+ + Bicarbonate => 2 CO2 + Ammonium | cytosol | 4.2.1.104 | cynS [b0340] | -
NO3R1bpp: Nitrate reductase (Ubiquinol-8) | Nitrate [periplasm] + Ubiquinol-8 [cytosol] => H2O [periplasm] + Nitrite [periplasm] + Ubiquinone-8 [cytosol] | several | - | napC [b2202] and napB [b2203] and napH [b2204] and napG [b2205] and napA [b2206] | -
NO3R2bpp: Nitrate reductase (Menaquinol-8) (periplasm) | Menaquinol 8 [cytosol] + Nitrate [periplasm] => H2O [periplasm] + Menaquinone 8 [cytosol] + Nitrite [periplasm] | several | 1.7.99.4 | napC [b2202] and napB [b2203] and napA [b2206] | -
PEAMNOpp: Phenethylamine oxidase | H2O + O2 + Phenethylamine => Hydrogen peroxide + Ammonium + Phenylacetaldehyde | periplasm | 1.4.3.21, 1.4.3.22, 1.4.3.4 | tynA [b1386] | -
TYROXDApp: Tyramine:oxygen oxidoreductase(deaminating)(flavin-containing) (periplasm) | H2O + O2 + Tyramine => 4-Hydroxyphenylacetaldehyde + Hydrogen peroxide + Ammonium | periplasm | 1.4.3.21, 1.4.3.22, 1.4.3.4 | tynA [b1386] | -
UGLYCH: Ureidoglycolate hydrolase | H2O + 2 H+ + (-)-Ureidoglycolate => CO2 + Glyoxylate + 2 Ammonium | cytosol | 3.5.1.116, 3.5.3.19 | allA [b0505] | -